Lysine biosynthesis in Polaromonas naphthalenivorans CJ2
Subsystem of KBase model GCF_000015505.1, a genome-scale metabolic model of Polaromonas naphthalenivorans CJ2. It holds 9 reactions and 6 genes.
The model file names no subsystems; reactions are grouped by the subsystem or pathway that their identifiers have in BiGG, VMH, KEGG or MetaCyc, so a group may be only a fragment of its pathway.

- 2-Oxoglutarate + L-2-Aminoadipate <=> L-Glutamate + 2-Oxoadipate in the cytosol. L-2-Aminoadipate:2-oxoglutarate aminotransferase (EC 2.6.1.39), encoded by PNAP_RS01975.
- L-2-Amino-6-oxopimelate => H2O + H+ + tetrahydrodipicolinate in the cytosol. rxn03012 (EC 3.5.99.-), no gene assigned.
- CoA + N-Succinyl-L-2-amino-6-oxopimelate => H2O + Succinyl-CoA + tetrahydrodipicolinate in the cytosol. Succinyl-CoA:2,3,4,5-tetrahydropyridine-2,6-dicarboxylate N-succinyltransferase (EC 2.3.1.117), encoded by PNAP_RS09070.
- H2O + N-Succinyl-L-2,6-diaminopimelate <=> Succinate + LL-2,6-Diaminopimelate in the cytosol. N-Succinyl-LL-2,6-diaminoheptanedioate amidohydrolase (EC 3.5.1.18), encoded by PNAP_RS09060.
- LL-2,6-Diaminopimelate <=> meso-2,6-Diaminopimelate in the cytosol. LL-2,6-Diaminoheptanedioate 2-epimerase (EC 5.1.1.7), encoded by PNAP_RS17155.
- ATP + meso-2,6-Diaminopimelate + UDP-N-acetylmuramoyl-L-alanyl-D-glutamate => ADP + Phosphate + H+ + UDP-N-acetylmuramoyl-L-alanyl-D-gamma-glutamyl-meso-2-6-diaminopimelate in the cytosol. UDP-N-acetylmuramoyl-L-alanyl-D-glutamate:(L)-meso-2,6-diaminoheptanedioate gamma-ligase (ADP-forming) (EC 6.3.2.13), encoded by PNAP_RS17085.
- ATP + Ala-Ala + UDP-N-acetylmuramoyl-L-alanyl-D-gamma-glutamyl-meso-2-6-diaminopimelate => ADP + Phosphate + H+ + UDP-N-acetylmuramoyl-L-alanyl-D-glutamyl-6-carboxy-L-lysyl-D-alanyl- D-alanine in the cytosol. UDP-N-acetylmuramoyl-L-alanyl-D-glutamyl-meso-2,6-diaminoheptanedioate:D-alanyl-D-alanine ligase(ADP-forming) (EC 6.3.2.10, 6.3.2.15), no gene assigned.
- H+ + meso-2,6-Diaminopimelate => CO2 + L-Lysine in the cytosol. meso-2,6-diaminoheptanedioate carboxy-lyase (L-lysine-forming) (EC 4.1.1.20), encoded by PNAP_RS03315.
- NADPH + H+ + Dihydrodipicolinate => NADP + tetrahydrodipicolinate in the cytosol. 2,3,4,5-Tetrahydrodipicolinate:NADP+ oxidoreductase (EC 1.3.1.26), no gene assigned.